Pentose and glucuronate interconversions in Collimonas pratensis
Subsystem of KBase model GCF_001584185.1, a genome-scale metabolic model of Collimonas pratensis. It holds 7 reactions and 12 genes.
The model file names no subsystems; reactions are grouped by the subsystem or pathway that their identifiers have in BiGG, VMH, KEGG or MetaCyc, so a group may be only a fragment of its pathway.

- NAD + D-Lyxitol <-> NADH + H+ + D-Lyxulose in the cytosol. D-arabinitol:NAD 4-oxidoreductase (EC 1.1.1.11), encoded by CPter91_RS18470.
- NAD + Xylitol <-> NADH + H+ + D-Lyxulose in the cytosol. Xylitol:NAD+ 2-oxidoreductase (D-xylulose-forming) (EC 1.1.1.9), encoded by CPter91_RS10205.
- ATP + D-Lyxulose <-> ADP + H+ + D-Xylulose5-phosphate in the cytosol. ATP:D-xylulose 5-phosphotransferase (EC 2.7.1.17), encoded by CPter91_RS18475 and CPter91_RS06280 and CPter91_RS07500.
- Xylose <-> D-Lyxulose in the cytosol. D-xylose aldose-ketose-isomerase (EC 5.3.1.5), encoded by CPter91_RS06275.
- UTP + Glucose-1-phosphate <-> PPi + UDP-glucose in the cytosol. UTP:alpha-D-glucose-1-phosphate uridylyltransferase (EC 2.7.7.9), encoded by CPter91_RS17255.
- NAD + D-Altronate <-> NADH + H+ + D-Tagaturonate in the cytosol. D-Altronate:NAD+ 3-oxidoreductase (EC 1.1.1.58), encoded by CPter91_RS01740.
- H2O + NADP + 2,5-Dioxopentanoate -> NADPH + 2-Oxoglutarate + 2 H+ in the cytosol. 2,5-dioxopentanoate:NADP+ 5-oxidoreductase (EC 1.2.1.26, 1.2.1.3), encoded by CPter91_RS03175 and CPter91_RS01190 and CPter91_RS17190 and CPter91_RS11970.